Starch and sucrose metabolism in Streptococcus agalactiae serotype V (strain ATCC BAA-611 / 2603 V/R)
Subsystem of Path2Models BMID000000141805, a genome-scale metabolic model of Streptococcus agalactiae serotype V (strain ATCC BAA-611 / 2603 V/R). It holds 20 reactions and 24 genes.
The model assigns no subsystems; reactions are grouped by the KEGG pathway of their KEGG reaction, so a group may be only a fragment of its pathway. Arrows are two-way because the pipeline did not curate directions.

- beta-D-fructofuranose 6-phosphate(2-) <=> alpha-D-glucose 6-phosphate(2-) in the intracellular. alpha-D-Glucose 6-phosphate ketol-isomerase (EC 5.3.1.9), encoded by SAG0402 or MetaCyc_GHVY_483_MONOMER.
- alpha-D-glucose 6-phosphate(2-) <=> alpha-D-glucose 1-phosphate(2-) in the intracellular. alpha-D-Glucose 1-phosphate 1,6-phosphomutase (EC 5.4.2.10, 5.4.2.2, 5.4.2.5, 5.4.2.6, 5.4.2.8), encoded by SAG1066 or MetaCyc_GHVY_583_MONOMER or MetaCyc_GHVY_1157_MONOMER.
- H(+) + diphosphate(3-) + UDP-D-glucose(2-) <=> H(+) + UTP (3-) + alpha-D-glucose 1-phosphate(2-) in the intracellular. UTP:alpha-D-glucose-1-phosphate uridylyltransferase (EC 2.7.7.9), encoded by SAG0406 or MetaCyc_GHVY_487_MONOMER.
- H(+) + ATP + alpha-D-glucose 1-phosphate(2-) <=> diphosphate(3-) + ADP-D-glucose in the intracellular. ATP:alpha-D-glucose-1-phosphate adenylyltransferase (EC 2.7.7.27), encoded by SAG0854 or MetaCyc_GHVY_945_MONOMER.
- linear maltodextrin + ADP <=> ADP-D-glucose + linear maltodextrin in the intracellular. ADP-glucose:1,4-alpha-D-glucan 4-alpha-D-glucosyltransferase (EC 2.4.1.21), encoded by SAG0856.
- linear maltodextrin <=> starch in the intracellular. 1,4-alpha-D-Glucan:1,4-alpha-D-glucan 6-alpha-D-(1,4-alpha-D-glucano)-transferase (EC 2.4.1.18), encoded by SAG0853.
- starch <=> starch + H2O in the intracellular. 1,4-alpha-D-Glucan glucanohydrolase (EC 3.2.1.1), encoded by SAG0708.
- linear maltodextrin + alpha-D-glucose 1-phosphate(2-) <=> starch + phosphate in the intracellular. 1,4-alpha-D-Glucan:orthophosphate alpha-D-glucosyltransferase (EC 2.4.1.1), encoded by SAG1438.
- maltose <=> D-glucopyranose + linear maltodextrin in the intracellular. 1,4-alpha-D-Glucan:1,4-alpha-D-glucan 4-alpha-D-glycosyltransferase (EC 2.4.1.25), encoded by SAG1439.
- H(+) + alpha-D-glucose 6-phosphate(2-) + ADP <=> ATP + alpha-D-glucose in the intracellular. ATP:alpha-D-glucose 6-phosphotransferase (EC 2.7.1.1, 2.7.1.2), encoded by SAG0471.
- sucrose + H2O <=> beta-D-fructofuranose + alpha-D-glucose in the intracellular. sucrose alpha-glucohydrolase (EC 3.2.1.20, 3.2.1.21, 3.2.1.22, 3.2.1.26, 3.2.1.48), encoded by SAG1691.
- maltose + H2O <=> 2 alpha-D-glucose in the intracellular. maltose glucohydrolase (EC 3.2.1.20), encoded by SAG1439.
- H2O + alpha-D-glucose 6-phosphate(2-) <=> phosphate + alpha-D-glucose in the intracellular. alpha-D-Glucose 6-phosphate phosphohydrolase (EC 3.1.3.9), encoded by SAG0471.
- H(+) + ADP + beta-D-fructofuranose 6-phosphate(2-) <=> beta-D-fructofuranose + ATP in the intracellular. ATP:D-fructose 6-phosphotransferase (EC 2.7.1.1, 2.7.1.4), encoded by SAG1689 or MetaCyc_GHVY_1785_MONOMER.
- H2O + Sucrose 6-phosphate <=> beta-D-fructofuranose + alpha-D-glucose 6-phosphate(2-) in the intracellular. Sucrose 6-phosphate fructohydrolase (EC 3.2.1.26, 3.2.1.-), encoded by SAG1691.
- acceptor beta-D-glucuronoside + H2O <=> D-glucopyranuronate + a primary alcohol in the intracellular. beta-D-glucuronoside glucuronosohydrolase (EC 3.2.1.31), encoded by SAG0698.
- 2 H(+) + Sucrose 6-phosphate + Protein histidine <=> sucrose + Protein N(pi)-phospho-L-histidine in the intracellular. protein-Npi-phospho-L-histidine:sugar phosphotransferase (EC 2.7.1.69), encoded by SAG0282 or SAG1690.
- 2 H(+) + alpha,alpha-trehalose 6-phosphate(2-) + Protein histidine <=> alpha,alpha-trehalose + Protein N(pi)-phospho-L-histidine in the intracellular. R02780 (EC 2.7.1.69), encoded by SAG0192 or SAG1959.
- 2 H(+) + maltose 6'-phosphate(2-) + Protein histidine <=> maltose + Protein N(pi)-phospho-L-histidine in the intracellular. Protein-N(pai)-phosphohistidine:sugar N(pai)-phosphotransferase (EC 2.7.1.69), encoded by SAG1959.
- sucrose + phosphate <=> sucrose 6(F)-phosphate(2-) + H2O in the intracellular. sucrose-6F-phosphate phosphohydrolase (EC 3.1.3.24), encoded by MetaCyc_GHVY_1787_MONOMER.